outputA (diCenzo-GC/Tn-Core): Exchange and demand reactions
Organism: an organism or community that the file does not name
23 reactions.

Boundary reactions, extracellular space, both ways: Mg; H+; fe3; K+; Zn2+; Phosphate; Sulfate; Mn2+; D-Glucose; H2O; Na+; NH3; Fe2+; BIOT; Ca2+; Thiamin; Co2+; O2.
Boundary reactions, extracellular space, leaves the system: Uracil; 5-Methylthioadenosine.
Boundary reactions, cytosol, leaves the system: Biomass.
Boundary reactions, cytosol, both ways: tRNA(Asn); tRNA(Asp).